AGORA2 Escherichia coli EC4196: Biotin metabolism
Organism: Escherichia coli EC4196
19 reactions and 13 genes.

1. 8-amino-7-oxononanoate synthase, EC 2.3.1.47
   L-alanine + H+ + Pimeloyl-CoA <-> 8-Amino-7-oxononanoate + CO2 + CoA  (cytosol)

2. adenosylmethionine-8-amino-7-oxononanoate transaminase, EC 2.6.1.62
   8-Amino-7-oxononanoate + S-Adenosyl-L-methionine <-> S-Adenosyl-4-methylthio-2-oxobutanoate + 7,8-Diaminononanoate  (cytosol)
   Genes: 1005524.3.835.peg

3. dethiobiotin synthase, EC 6.3.3.3
   ATP + CO2 + 7,8-Diaminononanoate -> ADP + Dethiobiotin + 3 H+ + phosphate  (cytosol)
   Genes: 1005524.3.1933.peg or 1005524.3.839.peg

4. Biotin synthase, EC 2.8.1.6
   S-Adenosyl-L-methionine + Dethiobiotin + Sulfur -> Biotin + 5-Deoxyadenosine + H+ + L-methionine  (cytosol)
   Genes: 1005524.3.836.peg

5. Biotin-amide amidohydrolase
   Biotin amide + H2O <-> Biotin + Ammonium  (cytosol)
   Genes: ECEC4196_RS02605 or WP_001301638.1

6. Biotin sulfoxide reductase, EC 1.-.-.-
   d-biotin d-sulfoxide + H+ + NADH -> Biotin + H2O + NAD+  (cytosol)
   Genes: ECEC4196_RS04765 or WP_000185340.1

7. Biotin sulfoxide reductase, EC 1.-.-.-
   d-biotin d-sulfoxide + H+ + NADPH -> Biotin + H2O + NADP+  (cytosol)
   Genes: WP_000185340.1 or ECEC4196_RS04765

8. biotin-carboxyl-carrier-protein:carbon-dioxide ligase (ADP-forming)
   Holocarboxylase (biotin covalent bound to Lys residue of apoC) + ATP + Bicarbonate -> ADP + Carboxybiotin-carboxyl-carrier protein + H+ + phosphate  (cytosol)
   Genes: (ECEC4196_RS06310 and ECEC4196_RS02535 and unknown gene and ECEC4196_RS06315) or WP_000815575.1

9. Biotinidase (Biotin), EC 3.5.1.12
   Biocytin + H2O -> Biotin + L-lysine  (cytosol)
   Genes: ECEC4196_RS02605 or WP_001301638.1

10. Malonyl-CoA methyltransferase BioC, EC 2.1.1.197
   S-Adenosyl-L-methionine + Malonyl-CoA -> S-Adenosyl-L-homocysteine + Malonyl-CoA methyl ester  (cytosol)

11. Malonyl-CoA condensation catalyzed by FabH
   H+ + Malonyl-[acyl-carrier protein] + Malonyl-CoA methyl ester -> 3-ketoglutaryl-ACP methyl ester + CO2 + CoA  (cytosol)

12. 3-ketoacyl-ACP-reductase (FabG)
   3-ketoglutaryl-ACP methyl ester + H+ + NADPH -> 3-hydroxyglutaryl-ACP methyl ester + NADP+  (cytosol)

13. 3-hydroxyacyl-ACP-dehydratase (FabZ)
   3-hydroxyglutaryl-ACP methyl ester -> Enoylglutaryl-ACP methyl ester + H2O  (cytosol)

14. Enoyl-ACP-reductase (FabI)
   Enoylglutaryl-ACP methyl ester + H+ + NADPH -> Glutaryl-ACP methyl ester + NADP+  (cytosol)

15. Glutaryl-ACP condensation catalyzed by FabB or FabF
   Glutaryl-ACP methyl ester + H+ + Malonyl-[acyl-carrier protein] -> 3-ketopimeloyl-ACP methyl ester + acyl carrier protein + CO2  (cytosol)

16. 3-ketoacyl-ACP-reductase (FabG)
   3-ketopimeloyl-ACP methyl ester + H+ + NADPH -> 3-hydroxypimeloyl-ACP methyl ester + NADP+  (cytosol)

17. 3-hydroxyacyl-ACP-dehydratase (FabZ)
   3-hydroxypimeloyl-ACP methyl ester -> Enoylpimeloyl-ACP methyl ester + H2O  (cytosol)

18. Enoyl-ACP-reductase (FabI)
   Enoylpimeloyl-ACP methyl ester + H+ + NADPH -> NADP+ + Pimeloyl-ACP methyl ester  (cytosol)

19. Cleavage of ester from pimeloyl-ACP methyl ester (BioH), EC 3.1.1.85
   H2O + Pimeloyl-ACP methyl ester -> H+ + methanol + Pimeloyl-ACP  (cytosol)
   Genes: 1005524.3.4072_4.peg